One subsystem of AGORA 1.03 Rhodococcus equi NBRC 101255 = C 701, a genome-scale metabolic model of Rhodococcus equi NBRC 101255 = C 701: 3 reactions and 3 genes.

1. galactarate dehydratase, EC 4.2.1.42
   D-Galactarate -> 5-Dehydro-4-deoxy-D-glucarate + H2O  (cytosol)
   Genes: g.208134.CDS.37 or g.208134.CDS.2477

2. L-gulono-1,4-lactone oxidase (EC 1.1.3.8)
   L-ascorbate + H+ <-> L-xylo-Hexulonolactone  (cytosol)
   Genes: g.208134.CDS.1976

3. L-gulono-1,4-lactone oxidase (EC 1.1.3.8)
   L-gulono-1,4-lactone + O2 -> Hydrogen peroxide + L-xylo-Hexulonolactone  (cytosol)
   Genes: g.208134.CDS.1976

Genes: g.208134.CDS.37, g.208134.CDS.2477, g.208134.CDS.1976

Subsystem: Ascorbate and aldarate metabolism